Phospholipid Biosynthesis CL(18:1(9Z)/16:0/16:0/17:0cycw7) (SMP0002026, PW002012)

Organism: Escherichia coli
Category: Metabolite Pathway / Metabolic

Reactions:
1. Hydrogen Ion + PS(18:1(9Z)/16:0) => PE(18:1(9Z)/16:0) + Carbon dioxide; catalysed by Phosphatidylserine decarboxylase proenzyme (psd)
2. Dihydroxyacetone phosphate + Hydrogen Ion + NADPH => NADP + Glycerol 3-phosphate; catalysed by glycerol-3-phosphate dehydrogenase (aerobic) (gpsA); EC 1.1.1.94
3. Acyl carrier protein (acpP) + Glycerol 3-phosphate => Acyl carrier protein (acpP) + LPA(18:1(9Z)/0:0); catalysed by Glycerol-3-phosphate acyltransferase (plsB)
4. LPA(18:1(9Z)/0:0) + Stearoyl-CoA => Coenzyme A + DG(19:1(9Z)/18:1(9Z)/0:0); catalysed by 1-acyl-sn-glycerol-3-phosphate acyltransferase (plsC)
5. Acyl carrier protein (acpP) + LPA(18:1(9Z)/0:0) => Acyl carrier protein (acpP) + DG(19:1(9Z)/18:1(9Z)/0:0); catalysed by 1-acyl-sn-glycerol-3-phosphate acyltransferase (plsC)
6. Octadecenoyl-CoA (N-C18:1CoA) + Glycerol 3-phosphate => Coenzyme A + LPA(18:1(9Z)/0:0); catalysed by Glycerol-3-phosphate acyltransferase (plsB)
7. CDP-DG(19:1(9Z)/18:1(9Z)) + Glycerol 3-phosphate => Cytidine monophosphate + Hydrogen Ion + PGP(18:1(9Z)/18:1(9Z)); catalysed by CDP-diacylglycerol--glycerol-3-phosphate 3-phosphatidyltransferase (pgsA)
8. Cytidine triphosphate + Hydrogen Ion + 2 DG(16:0/17:0cycw7c/0:0) => Pyrophosphate + 2 CDP-DG(16:0/17:0cycw7c); catalysed by Phosphatidate cytidylyltransferase (cdsA)
9. Water + 2 PGP(16:0/17:0cycw7c) => 2 PG(16:0/17:0cycw7c) + Phosphate; catalysed by phosphatidylglycerophosphatase (pgpB, pgpA)
10. PE(18:1(9Z)/16:0) + PG(16:0/17:0cycw7c) => Ethanolamine + CL(18:1(9Z)/16:0/16:0/17:0cycw7c); catalysed by cardiolipin synthase c (clsC)
11. CDP-DG(19:1(9Z)/18:1(9Z)) + L-Serine => Cytidine monophosphate + Hydrogen Ion + PS(19:iso/18:1(9Z)); catalysed by CDP-diacylglycerol--serine O-phosphatidyltransferase (pssA)

Linked pathways:
glycolysis and pyruvate dehydrogenase (SMP00807)

Proteins:
1-acyl-sn-glycerol-3-phosphate acyltransferase (plsC, P26647); Glycerol-3-phosphate dehydrogenase [NAD(P)+] (gpsA, P0A6S7); Phosphatidylglycerophosphatase A (pgpA, P18200); CDP-diacylglycerol--serine O-phosphatidyltransferase (pssA, P23830); Acyl carrier protein (acpP, P0A6A8); Glycerol-3-phosphate acyltransferase (plsB, P0A7A7); CDP-diacylglycerol--glycerol-3-phosphate 3-phosphatidyltransferase (pgsA, P0ABF8); cardiolipin synthase c (clsC, P75919); Phosphatidate cytidylyltransferase (cdsA, P0ABG1); Phosphatidylserine decarboxylase proenzyme (psd, P0A8K1); Phosphatidylglycerophosphatase B (pgpB, P0A924)

Metabolites:
CDP-DG(16:0/17:0cycw7c); CDP-DG(19:1(9Z)/18:1(9Z)); CL(18:1(9Z)/16:0/16:0/17:0cycw7c); Carbon dioxide; Coenzyme A; Cytidine monophosphate; Cytidine triphosphate; DG(16:0/17:0cycw7c/0:0); DG(19:1(9Z)/18:1(9Z)/0:0); Dihydroxyacetone phosphate; Ethanolamine; Glycerol 3-phosphate; Hydrogen Ion; L-Serine; LPA(18:1(9Z)/0:0); NADP; NADPH; Octadecenoyl-CoA (N-C18:1CoA); PE(18:1(9Z)/16:0); PG(16:0/17:0cycw7c); PGP(16:0/17:0cycw7c); PGP(18:1(9Z)/18:1(9Z)); PS(18:1(9Z)/16:0); PS(19:iso/18:1(9Z)); Phosphate; Pyrophosphate; Stearoyl-CoA; Water

Summary:
Phospholipids are membrane components in E. coli. The major phospholipids of E. coli are phosphatidylethanolamine, phosphatidylglycerol, and cardiolipin. All phospholipids contain sn-glycerol-3-phosphate esterified with fatty acids at the sn-1 and sn-2 positions. The reaction starts from a glycerone phosphate (dihydroxyacetone phosphate) produced in glycolysis. The glycerone phosphate is transformed into an sn-glycerol 3-phosphate (glycerol 3 phosphate) by NADPH-driven glycerol-3-phosphate dehydrogenase. sn-Glycerol 3-phosphate is transformed to a 1-acyl-sn-glycerol 3-phosphate (lysophosphatidic acid). This can be achieved by an sn-glycerol-3-phosphate acyltransferase that interacts either with a long-chain acyl-CoA or with an acyl-[acp]. The 1-acyl-sn-glycerol 3-phosphate is transformed into a 1,2-diacyl-sn-glycerol 3-phosphate (phosphatidic acid) through a 1-acylglycerol-3-phosphate O-acyltransferase. This compound is then converted into a CPD-diacylglycerol through a CTP phosphatidate cytididyltransferase. CPD-diacylglycerol can be transformed either into an L-1-phosphatidylserine or an L-1-phosphatidylglycerol-phosphate through a phosphatidylserine synthase or a phosphatidylglycerophosphate synthase, respectively. The L-1-phosphatidylserine transforms into L-1-phosphatidylethanolamine through a phosphatidylserine decarboxylase. On the other hand, L-1-phosphatidylglycerol-phosphate gets transformed into an L-1-phosphatidyl-glycerol through a phosphatidylglycerophosphatase. These 2 products combine to produce a cardiolipin and an ethanolamine. The L-1 phosphatidyl-glycerol can also interact with cardiolipin synthase resulting in a glycerol and a cardiolipin.

References:
PMID 26443744, PMID 8041620, PMID 9278503, PMID 16738553, PMID 10074094, PMID 6251087, PMID 6997313, PMID 1557036, PMID 2995358, PMID 2002065, PMID 9205837, PMID 3042771, PMID 7610040, PMID 3003065, PMID 8195097, PMID 9097040, PMID 2846511, PMID 8940025